Organism: Rattus norvegicus
Category: Metabolite Pathway / Metabolic
Propagated by homology from SMP0015423

## Summary
Phosphatidylethanolamines (PE) are a class of phospholipids that incorporate a phosphoric acid headgroup into a diacylglycerol backbone. They are the second most abundant phospholipid in eukaryotic cell membranes, and contrary to phosphatidylcholine, it is concentrated with phosphatidylserine in the cell membrane's inner leaflet. In the visualization, all enzymes that are dark green in colour are membrane-localized. The first pathway synthesizes phosphatidylethanolamine from ethanolamine via the Kennedy pathway. First, the cytosol-localized enzyme choline/ethanolamine kinase catalyzes the conversion of choline into phosphocholine. Second, choline-phosphate cytidylyltransferase, localized to the endoplasmic reticulum membrane, catalyzes the conversion of phosphocholine to CDP-choline. Last, choline/ethanolaminephosphotransferase catalyzes phosphatidylcholine biosynthesis from CDP-choline. It requires either magnesium or manganese ions as cofactors. Phosphatidylethanolamine is also synthesized from phosphatidylserine at the mitochondrial inner membrane by phosphatidylserine decarboxylase. Phosphatidylserine, itself, is synthesized using a base-exchange reaction with phosphatidylcholine. This reaction is catalyzed by phosphatidylserine synthase which is located in the endoplasmic reticulum membrane.

## Proteins
Phosphatidylserine decarboxylase proenzyme, mitochondrial (Pisd, D3ZAW2); Phosphatidylserine synthase 1 (Ptdss1, Q5PQL5); Ethanolamine-phosphate cytidylyltransferase (Pcyt2, O88637); Choline kinase alpha (Chka, Q01134); Cholinephosphotransferase 1 (Chpt1, Q66H21)

## Metabolites
Adenosine diphosphate; Adenosine triphosphate; CDP-Ethanolamine; Carbon dioxide; Choline; Cytidine monophosphate; Cytidine triphosphate; DG(20:0/22:0/0:0); Ethanolamine; Hydrogen Ion; L-Serine; O-Phosphoethanolamine; PC(20:0/22:0); PE(20:0/22:0); PS(20:0/22:0); Pyrophosphate

## Reactions
1. Ethanolamine + Adenosine triphosphate => Adenosine diphosphate + Hydrogen Ion + O-Phosphoethanolamine; catalyst: Choline/ethanolamine kinase (Chka); EC 2.7.1.82
2. Cytidine triphosphate + O-Phosphoethanolamine => CDP-Ethanolamine + Pyrophosphate; catalyst: Ethanolamine-phosphate cytidylyltransferase (Pcyt2); EC 2.7.7.14
3. CDP-Ethanolamine + DG(20:0/22:0/0:0) => Cytidine monophosphate + PE(20:0/22:0); catalyst: Cholinephosphotransferase 1 (Chpt1)
4. Transport: PE(20:0/22:0) [Endoplasmic Reticulum Membrane] => PE(20:0/22:0) [Mitochondrial Inner Membrane]
5. PC(20:0/22:0) + L-Serine => Choline + PS(20:0/22:0); catalyst: Phosphatidylserine synthase 1 (Ptdss1); EC 2.7.8.-
6. Transport: PS(20:0/22:0) [Endoplasmic Reticulum Membrane] => PS(20:0/22:0) [Mitochondrial Inner Membrane]
7. PS(20:0/22:0) => Carbon dioxide + PE(20:0/22:0); catalyst: Phosphatidylserine decarboxylase proenzyme, mitochondrial (Pisd)

## Linked pathways
Phosphatidylcholine Biosynthesis via PC(20:0/22:0)

## References
PMID 15057822, PMID 15632090, PMID 22673903, PMID 15489334, PMID 6862014, PMID 2618245

Pathway: Phosphatidylethanolamine Biosynthesis PE(20:0/22:0) (SMP0087770, PW088789)